AGORA2 Escherichia coli EC1737: Transport, periplasmatic (part 6 of 6)
Organism: Escherichia coli EC1737
1139 reactions.

960. Glucuronate transport in via proton symport SCH 57871 Glucuronide, periplasmatic (SCH_57871_GLCt2pp)
   H+ [periplasm] + SCH 57871 Glucuronide [periplasm] → H+ [cytosol] + SCH 57871 Glucuronide [cytosol]

961. beta-glucuronidase reaction product export SCH 57871, periplasmatic (SCH_57871tepp)
   SCH 57871 [cytosol] → SCH 57871 [periplasm]

962. SCH 57871 diffusion extracellular to periplasm (SCH_57871tex)
   SCH 57871 [extracellular space] ⇌ SCH 57871 [periplasm]

963. selenite diffusion extracellular to periplasm (SELNItex)
   selenite [extracellular space] ⇌ selenite [periplasm]

964. selenate diffusion extracellular to periplasm (SELtex)
   selenate [extracellular space] ⇌ selenate [periplasm]

965. D-serine diffusion extracellular to periplasm (SER_Dtex)
   D-serine [extracellular space] ⇌ D-serine [periplasm]

966. d_Serine transport via proton symport, periplasmatic (DSERt2rpp)
   H+ [periplasm] + D-serine [periplasm] ⇌ H+ [cytosol] + D-serine [cytosol]

967. L-serine diffusion extracellular to periplasm (SER_Ltex)
   L-serine [extracellular space] ⇌ L-serine [periplasm]

968. Major Facilitator (Mfs) Tcdb:2.A.18.8.1, periplasmatic (r2471pp)
   H+ [periplasm] + L-serine [periplasm] → H+ [cytosol] + L-serine [cytosol]

969. Major Facilitator (Mfs) Tcdb:2.A.1.44.1, periplasmatic (r2526pp)
   L-serine [periplasm] ⇌ L-serine [cytosol]

970. Nw 1689 Acyl Glucuronide diffusion extracellular to periplasm (SFND_1689_GLCtex)
   Nw 1689 Acyl Glucuronide [extracellular space] ⇌ Nw 1689 Acyl Glucuronide [periplasm]

971. Glucuronate transport in via proton symport Nw 1689 Acyl Glucuronide, periplasmatic (SFND_1689_GLCt2pp)
   H+ [periplasm] + Nw 1689 Acyl Glucuronide [periplasm] → H+ [cytosol] + Nw 1689 Acyl Glucuronide [cytosol]

972. beta-glucuronidase reaction product export Nw 1689 (N-Dealkylated Safinamide), periplasmatic (SFND_1689tepp)
   Nw 1689 (N-Dealkylated Safinamide) [cytosol] → Nw 1689 (N-Dealkylated Safinamide) [periplasm]

973. Nw 1689 (N-Dealkylated Safinamide) diffusion extracellular to periplasm (SFND_1689tex)
   Nw 1689 (N-Dealkylated Safinamide) [extracellular space] ⇌ Nw 1689 (N-Dealkylated Safinamide) [periplasm]

974. Sulfathiazole Glucuronide diffusion extracellular to periplasm (SFTZ_GLCtex)
   Sulfathiazole Glucuronide [extracellular space] ⇌ Sulfathiazole Glucuronide [periplasm]

975. Glucuronate transport in via proton symport Sulfathiazole Glucuronide, periplasmatic (SFTZ_GLCt2pp)
   H+ [periplasm] + Sulfathiazole Glucuronide [periplasm] → H+ [cytosol] + Sulfathiazole Glucuronide [cytosol]

976. beta-glucuronidase reaction product export Sulfathiazole, periplasmatic (SFTZtepp)
   Sulfathiazole [cytosol] → Sulfathiazole [periplasm]

977. Sulfathiazole diffusion extracellular to periplasm (SFTZtex)
   Sulfathiazole [extracellular space] ⇌ Sulfathiazole [periplasm]

978. Siroheme diffusion extracellular to periplasm (SHEMEtex)
   Siroheme [extracellular space] ⇌ Siroheme [periplasm]

979. Siroheme transport via ABC system, periplasmatic (SHEMEabcpp)
   ATP [cytosol] + H2O [cytosol] + Siroheme [periplasm] → ADP [cytosol] + H+ [cytosol] + phosphate [cytosol] + Siroheme [cytosol]

980. simvastatin-acyl-glucuronide diffusion extracellular to periplasm (SIMVGLUCtex)
   simvastatin-acyl-glucuronide [extracellular space] ⇌ simvastatin-acyl-glucuronide [periplasm]

981. Glucuronate transport in via proton symport simvastatin-acyl-glucuronide, periplasmatic (SIMVGLUCt2pp)
   H+ [periplasm] + simvastatin-acyl-glucuronide [periplasm] → H+ [cytosol] + simvastatin-acyl-glucuronide [cytosol]

982. 2-Sulfamoylacetylphenol Glucuronide diffusion extracellular to periplasm (SMAP_GLCtex)
   2-Sulfamoylacetylphenol Glucuronide [extracellular space] ⇌ 2-Sulfamoylacetylphenol Glucuronide [periplasm]

983. Glucuronate transport in via proton symport 2-Sulfamoylacetylphenol Glucuronide, periplasmatic (SMAP_GLCt2pp)
   H+ [periplasm] + 2-Sulfamoylacetylphenol Glucuronide [periplasm] → H+ [cytosol] + 2-Sulfamoylacetylphenol Glucuronide [cytosol]

984. beta-glucuronidase reaction product export 2-Sulfamoylacetylphenol, periplasmatic (SMAPtepp)
   2-Sulfamoylacetylphenol [cytosol] → 2-Sulfamoylacetylphenol [periplasm]

985. 2-Sulfamoylacetylphenol diffusion extracellular to periplasm (SMAPtex)
   2-Sulfamoylacetylphenol [extracellular space] ⇌ 2-Sulfamoylacetylphenol [periplasm]

986. beta-glucuronidase reaction product export simvastatin dihydroxy acid form, periplasmatic (SMVACIDtepp)
   simvastatin dihydroxy acid form [cytosol] → simvastatin dihydroxy acid form [periplasm]

987. simvastatin dihydroxy acid form diffusion extracellular to periplasm (SMVACIDtex)
   simvastatin dihydroxy acid form [extracellular space] ⇌ simvastatin dihydroxy acid form [periplasm]

988. SN38 glucuronide diffusion extracellular to periplasm (SN38Gtex)
   SN38 glucuronide [extracellular space] ⇌ SN38 glucuronide [periplasm]

989. Glucuronate transport in via proton symport SN38 glucuronide, periplasmatic (SN38Gt2pp)
   H+ [periplasm] + SN38 glucuronide [periplasm] → H+ [cytosol] + SN38 glucuronide [cytosol]

990. beta-glucuronidase reaction product export SN-38 (active metabolite of irinotecan), periplasmatic (SN38tepp)
   SN-38 [cytosol] → SN-38 [periplasm]

991. SN-38 diffusion extracellular to periplasm (SN38tex)
   SN-38 [extracellular space] ⇌ SN-38 [periplasm]

992. sulfate diffusion extracellular to periplasm (SO4tex)
   sulfate [extracellular space] ⇌ sulfate [periplasm]

993. sulfate transport in via proton symport, periplasmatic (SO4t2pp)
   H+ [periplasm] + sulfate [periplasm] ⇌ H+ [cytosol] + sulfate [cytosol]

994. sulfate transport via ABC system, periplasmatic (SULabcpp), EC 3.6.3.25
   ATP [cytosol] + H2O [cytosol] + sulfate [periplasm] → ADP [cytosol] + H+ [cytosol] + phosphate [cytosol] + sulfate [cytosol]

995. Spermidine diffusion extracellular to periplasm (SPMDtex)
   Spermidine [extracellular space] ⇌ Spermidine [periplasm]

996. spermidine transport via ABC system, periplasmatic (SPMDabcpp), EC 3.6.3.31
   ATP [cytosol] + H2O [cytosol] + Spermidine [periplasm] → ADP [cytosol] + H+ [cytosol] + phosphate [cytosol] + Spermidine [cytosol]

997. Sulfinpyrazone Glucuronide diffusion extracellular to periplasm (SPZ_GLCtex)
   Sulfinpyrazone Glucuronide [extracellular space] ⇌ Sulfinpyrazone Glucuronide [periplasm]

998. Glucuronate transport in via proton symport Sulfinpyrazone Glucuronide, periplasmatic (SPZ_GLCt2pp)
   H+ [periplasm] + Sulfinpyrazone Glucuronide [periplasm] → H+ [cytosol] + Sulfinpyrazone Glucuronide [cytosol]

999. Sulfinpyrazone Sulfone Glucuronide diffusion extracellular to periplasm (SPZ_SFN_GLCtex)
   Sulfinpyrazone Sulfone Glucuronide [extracellular space] ⇌ Sulfinpyrazone Sulfone Glucuronide [periplasm]

1000. Glucuronate transport in via proton symport Sulfinpyrazone Sulfone Glucuronide, periplasmatic (SPZ_SFN_GLCt2pp)
   H+ [periplasm] + Sulfinpyrazone Sulfone Glucuronide [periplasm] → H+ [cytosol] + Sulfinpyrazone Sulfone Glucuronide [cytosol]

1001. beta-glucuronidase reaction product export Sulfinpyrazone Sulfone, periplasmatic (SPZ_SFNtepp)
   Sulfinpyrazone Sulfone [cytosol] → Sulfinpyrazone Sulfone [periplasm]

1002. Sulfinpyrazone Sulfone diffusion extracellular to periplasm (SPZ_SFNtex)
   Sulfinpyrazone Sulfone [extracellular space] ⇌ Sulfinpyrazone Sulfone [periplasm]

1003. beta-glucuronidase reaction product export Sulfinpyrazone, periplasmatic (SPZtepp)
   Sulfinpyrazone [cytosol] → Sulfinpyrazone [periplasm]

1004. Sulfinpyrazone diffusion extracellular to periplasm (SPZtex)
   Sulfinpyrazone [extracellular space] ⇌ Sulfinpyrazone [periplasm]

1005. Sitagliptin M3 (Ether Glucuronide Conjugate Of A Hydroxylated Derivative) diffusion extracellular to periplasm (STG_M3tex)
   Sitagliptin M3 (Ether Glucuronide Conjugate Of A Hydroxylated Derivative) [extracellular space] ⇌ Sitagliptin M3 (Ether Glucuronide Conjugate Of A Hydroxylated Derivative) [periplasm]

1006. Glucuronate transport in via proton symport Sitagliptin M3 (Ether Glucuronide Conjugate Of A Hydroxylated Derivative), periplasm... <Preview truncated at 128 characters> (STG_M3t2pp)
   H+ [periplasm] + Sitagliptin M3 (Ether Glucuronide Conjugate Of A Hydroxylated Derivative) [periplasm] → H+ [cytosol] + Sitagliptin M3 (Ether Glucuronide Conjugate Of A Hydroxylated Derivative) [cytosol]

1007. Sitagliptin M4 (N-Carbomyl Glucuronide Conjugate) diffusion extracellular to periplasm (STG_M4tex)
   Sitagliptin M4 (N-Carbomyl Glucuronide Conjugate) [extracellular space] ⇌ Sitagliptin M4 (N-Carbomyl Glucuronide Conjugate) [periplasm]

1008. Glucuronate transport in via proton symport Sitagliptin M4 (N-Carbomyl Glucuronide Conjugate), periplasmatic (STG_M4t2pp)
   H+ [periplasm] + Sitagliptin M4 (N-Carbomyl Glucuronide Conjugate) [periplasm] → H+ [cytosol] + Sitagliptin M4 (N-Carbomyl Glucuronide Conjugate) [cytosol]

1009. beta-glucuronidase reaction product export Sitagliptin, periplasmatic (STGtepp)
   Sitagliptin [cytosol] → Sitagliptin [periplasm]

1010. Sitagliptin diffusion extracellular to periplasm (STGtex)
   Sitagliptin [extracellular space] ⇌ Sitagliptin [periplasm]

1011. Sucrose diffusion extracellular to periplasm (SUCRtex)
   Sucrose [extracellular space] ⇌ Sucrose [periplasm]

1012. sucrose transport via PEP:Pyr PTS, periplasmatic (SUCptspp)
   Phosphoenolpyruvate [cytosol] + Sucrose [periplasm] → Pyruvate [cytosol] + Sucrose 6-phosphate [cytosol]

1013. sulfoacetate diffusion extracellular to periplasm (SULFACtex)
   sulfoacetate [extracellular space] ⇌ sulfoacetate [periplasm]

1014. sulfoacetate transport via ABC system, periplasmatic (SULFACabcpp)
   ATP [cytosol] + H2O [cytosol] + sulfoacetate [periplasm] → ADP [cytosol] + H+ [cytosol] + phosphate [cytosol] + sulfoacetate [cytosol]

1015. S-4-Hydroxywarfarin Glucuronate diffusion extracellular to periplasm (S_4OH_WARF_GLCtex)
   S-4-Hydroxywarfarin Glucuronate [extracellular space] ⇌ S-4-Hydroxywarfarin Glucuronate [periplasm]

1016. Glucuronate transport in via proton symport S-4-Hydroxywarfarin Glucuronate, periplasmatic (S_4OH_WARF_GLCt2pp)
   S-4-Hydroxywarfarin Glucuronate [periplasm] + H+ [periplasm] → S-4-Hydroxywarfarin Glucuronate [cytosol] + H+ [cytosol]

1017. beta-glucuronidase reaction product export S-4-Hydroxywarfarin, periplasmatic (S_4OH_WARFtepp)
   S-4-Hydroxywarfarin [cytosol] → S-4-Hydroxywarfarin [periplasm]

1018. S-4-Hydroxywarfarin diffusion extracellular to periplasm (S_4OH_WARFtex)
   S-4-Hydroxywarfarin [extracellular space] ⇌ S-4-Hydroxywarfarin [periplasm]

1019. S-6-Hydroxywarfarin Glucuronate diffusion extracellular to periplasm (S_6OH_WARF_GLCtex)
   S-6-Hydroxywarfarin Glucuronate [extracellular space] ⇌ S-6-Hydroxywarfarin Glucuronate [periplasm]

1020. Glucuronate transport in via proton symport S-6-Hydroxywarfarin Glucuronate, periplasmatic (S_6OH_WARF_GLCt2pp)
   S-6-Hydroxywarfarin Glucuronate [periplasm] + H+ [periplasm] → S-6-Hydroxywarfarin Glucuronate [cytosol] + H+ [cytosol]

1021. beta-glucuronidase reaction product export S-6-Hydroxywarfarin, periplasmatic (S_6OH_WARFtepp)
   S-6-Hydroxywarfarin [cytosol] → S-6-Hydroxywarfarin [periplasm]

1022. S-6-Hydroxywarfarin diffusion extracellular to periplasm (S_6OH_WARFtex)
   S-6-Hydroxywarfarin [extracellular space] ⇌ S-6-Hydroxywarfarin [periplasm]

1023. D-Tagaturonate diffusion extracellular to periplasm (TAGURtex)
   D-Tagaturonate [extracellular space] ⇌ D-Tagaturonate [periplasm]

1024. D-Tagaturonate transport via ABC system, periplasmatic (TAGURabcpp)
   ATP [cytosol] + H2O [cytosol] + D-Tagaturonate [periplasm] → ADP [cytosol] + H+ [cytosol] + phosphate [cytosol] + D-Tagaturonate [cytosol]

1025. N-(2-Methyl-3-Chlorophenyl)-Anthranilic Acid diffusion extracellular to periplasm (TATtex)
   N-(2-Methyl-3-Chlorophenyl)-Anthranilic Acid [extracellular space] ⇌ N-(2-Methyl-3-Chlorophenyl)-Anthranilic Acid [periplasm]

1026. Glucuronate transport in via proton symport N-(2-Methyl-3-Chlorophenyl)-Anthranilic Acid, periplasmatic (TATt2pp)
   H+ [periplasm] + N-(2-Methyl-3-Chlorophenyl)-Anthranilic Acid [periplasm] → H+ [cytosol] + N-(2-Methyl-3-Chlorophenyl)-Anthranilic Acid [cytosol]

1027. Taurine diffusion extracellular to periplasm (TAURtex)
   Taurine [extracellular space] ⇌ Taurine [periplasm]

1028. taurine transport via ABC system, periplasmatic (TAURabcpp), EC 3.6.3.36
   ATP [cytosol] + H2O [cytosol] + Taurine [periplasm] → ADP [cytosol] + H+ [cytosol] + phosphate [cytosol] + Taurine [cytosol]

1029. Taurocholate diffusion extracellular to periplasm (TCHOLAtex)
   taurocholate [extracellular space] ⇌ taurocholate [periplasm]

1030. taurochenodeoxycholate diffusion extracellular to periplasm (TDCHOLAtex)
   taurochenodeoxycholate [extracellular space] ⇌ taurochenodeoxycholate [periplasm]

1031. Taurodeoxycholic acid diffusion extracellular to periplasm (TDECHOLAtex)
   Taurodeoxycholic acid [extracellular space] ⇌ Taurodeoxycholic acid [periplasm]

1032. Troglitazone Glucuronide diffusion extracellular to periplasm (TGZ_GLCtex)
   Troglitazone Glucuronide [extracellular space] ⇌ Troglitazone Glucuronide [periplasm]

1033. Glucuronate transport in via proton symport Troglitazone Glucuronide, periplasmatic (TGZ_GLCt2pp)
   H+ [periplasm] + Troglitazone Glucuronide [periplasm] → H+ [cytosol] + Troglitazone Glucuronide [cytosol]

1034. beta-glucuronidase reaction product export Troglitazone, periplasmatic (TGZtepp)
   Troglitazone [cytosol] → Troglitazone [periplasm]

1035. Troglitazone diffusion extracellular to periplasm (TGZtex)
   Troglitazone [extracellular space] ⇌ Troglitazone [periplasm]

1036. Tetrahydrofolate secretion, periplasmatic (THFtepp)
   5,6,7,8-Tetrahydrofolate [cytosol] → 5,6,7,8-Tetrahydrofolate [periplasm]

1037. 5,6,7,8-Tetrahydrofolate diffusion extracellular to periplasm (THFtex)
   5,6,7,8-Tetrahydrofolate [extracellular space] ⇌ 5,6,7,8-Tetrahydrofolate [periplasm]

1038. Thiamin diffusion extracellular to periplasm (THMtex)
   Thiamin [extracellular space] ⇌ Thiamin [periplasm]

1039. thiamine transport via ABC system, periplasmatic (THMabcpp)
   ATP [cytosol] + H2O [cytosol] + Thiamin [periplasm] → ADP [cytosol] + H+ [cytosol] + phosphate [cytosol] + Thiamin [cytosol]

1040. Thiamine export via diffusion, periplasmatic (THMtepp)
   Thiamin [cytosol] → Thiamin [periplasm]

1041. L-threonine diffusion extracellular to periplasm (THR_Ltex)
   L-threonine [extracellular space] ⇌ L-threonine [periplasm]

1042. L-threonine reversible transport via proton symport, periplasmatic (THRt2rpp)
   H+ [periplasm] + L-threonine [periplasm] ⇌ H+ [cytosol] + L-threonine [cytosol]

1043. beta-glucuronidase reaction product export thiomethyl-sulphoxide-conjugate-acetaminophen, periplasmatic (THSACMPtepp)
   thiomethyl-sulphoxide-conjugate-acetaminophen [cytosol] → thiomethyl-sulphoxide-conjugate-acetaminophen [periplasm]

1044. thiomethyl-sulphoxide-conjugate-acetaminophen diffusion extracellular to periplasm (THSACMPtex)
   thiomethyl-sulphoxide-conjugate-acetaminophen [extracellular space] ⇌ thiomethyl-sulphoxide-conjugate-acetaminophen [periplasm]

1045. Thymidine diffusion extracellular to periplasm (THYMDtex)
   Thymidine [extracellular space] ⇌ Thymidine [periplasm]

1046. Thymidine Transport in via Proton Symport Reversible, periplasmatic (THMDt2rpp)
   H+ [periplasm] + Thymidine [periplasm] ⇌ H+ [cytosol] + Thymidine [cytosol]

1047. Thymidine Transport in via Sodium Symport, periplasmatic (THMDt4pp)
   Sodium [periplasm] + Thymidine [periplasm] → Sodium [cytosol] + Thymidine [cytosol]

1048. beta-glucuronidase reaction product export Tolfenamic Acid 1A, periplasmatic (TLF_A_1Atepp)
   Tolfenamic Acid 1A [cytosol] → Tolfenamic Acid 1A [periplasm]

1049. Tolfenamic Acid 1A diffusion extracellular to periplasm (TLF_A_1Atex)
   Tolfenamic Acid 1A [extracellular space] ⇌ Tolfenamic Acid 1A [periplasm]

1050. beta-glucuronidase reaction product export Tolfenamic Acid 1B, periplasmatic (TLF_A_1Btepp)
   Tolfenamic Acid 1B [cytosol] → Tolfenamic Acid 1B [periplasm]

1051. Tolfenamic Acid 1B diffusion extracellular to periplasm (TLF_A_1Btex)
   Tolfenamic Acid 1B [extracellular space] ⇌ Tolfenamic Acid 1B [periplasm]

1052. beta-glucuronidase reaction product export Tolfenamic Acid 1X, periplasmatic (TLF_A_1Xtepp)
   Tolfenamic Acid 1X [cytosol] → Tolfenamic Acid 1X [periplasm]

1053. Tolfenamic Acid 1X diffusion extracellular to periplasm (TLF_A_1Xtex)
   Tolfenamic Acid 1X [extracellular space] ⇌ Tolfenamic Acid 1X [periplasm]

1054. beta-glucuronidase reaction product export Tolfenamic Acid 2A, periplasmatic (TLF_A_2Atepp)
   Tolfenamic Acid 2A [cytosol] → Tolfenamic Acid 2A [periplasm]

1055. Tolfenamic Acid 2A diffusion extracellular to periplasm (TLF_A_2Atex)
   Tolfenamic Acid 2A [extracellular space] ⇌ Tolfenamic Acid 2A [periplasm]

1056. beta-glucuronidase reaction product export Tolfenamic Acid 2, periplasmatic (TLF_A_2tepp)
   Tolfenamic Acid 2 [cytosol] → Tolfenamic Acid 2 [periplasm]

1057. Tolfenamic Acid 2 diffusion extracellular to periplasm (TLF_A_2tex)
   Tolfenamic Acid 2 [extracellular space] ⇌ Tolfenamic Acid 2 [periplasm]

1058. beta-glucuronidase reaction product export Tolfenamic Acid 3, periplasmatic (TLF_A_3tepp)
   Tolfenamic Acid 3 [cytosol] → Tolfenamic Acid 3 [periplasm]

1059. Tolfenamic Acid 3 diffusion extracellular to periplasm (TLF_A_3tex)
   Tolfenamic Acid 3 [extracellular space] ⇌ Tolfenamic Acid 3 [periplasm]

1060. beta-glucuronidase reaction product export Tolfenamic Acid 4, periplasmatic (TLF_A_4tepp)
   Tolfenamic Acid 4 [cytosol] → Tolfenamic Acid 4 [periplasm]

1061. Tolfenamic Acid 4 diffusion extracellular to periplasm (TLF_A_4tex)
   Tolfenamic Acid 4 [extracellular space] ⇌ Tolfenamic Acid 4 [periplasm]

1062. N-(2-Hydroxymethyl-3-Chlorophenyl)-Anthranilic Acid  diffusion extracellular to periplasm (TLF_A_M1tex)
   N-(2-Hydroxymethyl-3-Chlorophenyl)-Anthranilic Acid [extracellular space] ⇌ N-(2-Hydroxymethyl-3-Chlorophenyl)-Anthranilic Acid [periplasm]

1063. Glucuronate transport in via proton symport N-(2-Hydroxymethyl-3-Chlorophenyl)-Anthranilic Acid, periplasmatic (TLF_A_M1t2pp)
   H+ [periplasm] + N-(2-Hydroxymethyl-3-Chlorophenyl)-Anthranilic Acid [periplasm] → H+ [cytosol] + N-(2-Hydroxymethyl-3-Chlorophenyl)-Anthranilic Acid [cytosol]

1064. N-(2-Hydroxymethyl-3-Chloro-4-Hydroxyphenyl)-Anthranilic Acid  diffusion extracellular to periplasm (TLF_A_M2tex)
   N-(2-Hydroxymethyl-3-Chloro-4-Hydroxyphenyl)-Anthranilic Acid [extracellular space] ⇌ N-(2-Hydroxymethyl-3-Chloro-4-Hydroxyphenyl)-Anthranilic Acid [periplasm]

1065. Glucuronate transport in via proton symport N-(2-Hydroxymethyl-3-Chloro-4-Hydroxyphenyl)-Anthranilic Acid, periplasmatic (TLF_A_M2t2pp)
   H+ [periplasm] + N-(2-Hydroxymethyl-3-Chloro-4-Hydroxyphenyl)-Anthranilic Acid [periplasm] → H+ [cytosol] + N-(2-Hydroxymethyl-3-Chloro-4-Hydroxyphenyl)-Anthranilic Acid [cytosol]

1066. N-(2-Formyl-3-Chlorophenyl) Anthranilic Acid  diffusion extracellular to periplasm (TLF_A_M3tex)
   N-(2-Formyl-3-Chlorophenyl) Anthranilic Acid [extracellular space] ⇌ N-(2-Formyl-3-Chlorophenyl) Anthranilic Acid [periplasm]

1067. Glucuronate transport in via proton symport N-(2-Formyl-3-Chlorophenyl) Anthranilic Acid, periplasmatic (TLF_A_M3t2pp)
   H+ [periplasm] + N-(2-Formyl-3-Chlorophenyl) Anthranilic Acid [periplasm] → H+ [cytosol] + N-(2-Formyl-3-Chlorophenyl) Anthranilic Acid [cytosol]

1068. Tolfenamic Acid M4A diffusion extracellular to periplasm (TLF_A_M4Atex)
   Tolfenamic Acid M4A [extracellular space] ⇌ Tolfenamic Acid M4A [periplasm]

1069. Glucuronate transport in via proton symport Tolfenamic Acid M4A, periplasmatic (TLF_A_M4At2pp)
   H+ [periplasm] + Tolfenamic Acid M4A [periplasm] → H+ [cytosol] + Tolfenamic Acid M4A [cytosol]

1070. N-(2-Methyl-3- Chloro-4-Hydroxyphenyl)-Anthranilic Acid  diffusion extracellular to periplasm (TLF_A_M4tex)
   N-(2-Methyl-3- Chloro-4-Hydroxyphenyl)-Anthranilic Acid [extracellular space] ⇌ N-(2-Methyl-3- Chloro-4-Hydroxyphenyl)-Anthranilic Acid [periplasm]

1071. Glucuronate transport in via proton symport N-(2-Methyl-3- Chloro-4-Hydroxyphenyl)-Anthranilic Acid, periplasmatic (TLF_A_M4t2pp)
   H+ [periplasm] + N-(2-Methyl-3- Chloro-4-Hydroxyphenyl)-Anthranilic Acid [periplasm] → H+ [cytosol] + N-(2-Methyl-3- Chloro-4-Hydroxyphenyl)-Anthranilic Acid [cytosol]

1072. Tolfenamic Acid M5A diffusion extracellular to periplasm (TLF_A_M5Atex)
   Tolfenamic Acid M5A [extracellular space] ⇌ Tolfenamic Acid M5A [periplasm]

1073. Glucuronate transport in via proton symport Tolfenamic Acid M5A, periplasmatic (TLF_A_M5At2pp)
   H+ [periplasm] + Tolfenamic Acid M5A [periplasm] → H+ [cytosol] + Tolfenamic Acid M5A [cytosol]

1074. Tolfenamic Acid M5B diffusion extracellular to periplasm (TLF_A_M5Btex)
   Tolfenamic Acid M5B [extracellular space] ⇌ Tolfenamic Acid M5B [periplasm]

1075. Glucuronate transport in via proton symport Tolfenamic Acid M5B, periplasmatic (TLF_A_M5Bt2pp)
   H+ [periplasm] + Tolfenamic Acid M5B [periplasm] → H+ [cytosol] + Tolfenamic Acid M5B [cytosol]

1076. N-(2-Methyl-3-Chloro-5-Hydroxyphenyl)-Anthranilic Acid  diffusion extracellular to periplasm (TLF_A_M5tex)
   N-(2-Methyl-3-Chloro-5-Hydroxyphenyl)-Anthranilic Acid [extracellular space] ⇌ N-(2-Methyl-3-Chloro-5-Hydroxyphenyl)-Anthranilic Acid [periplasm]

1077. Glucuronate transport in via proton symport N-(2-Methyl-3-Chloro-5-Hydroxyphenyl)-Anthranilic Acid, periplasmatic (TLF_A_M5t2pp)
   H+ [periplasm] + N-(2-Methyl-3-Chloro-5-Hydroxyphenyl)-Anthranilic Acid [periplasm] → H+ [cytosol] + N-(2-Methyl-3-Chloro-5-Hydroxyphenyl)-Anthranilic Acid [cytosol]

1078. beta-glucuronidase reaction product export N-(2-Methyl-3-Chloro-5-Hydroxyphenyl)-Anthranilic Acid, periplasmatic (TLF_A_M5tepp)
   N-(2-Methyl-3-Chloro-5-Hydroxyphenyl)-Anthranilic Acid [cytosol] → N-(2-Methyl-3-Chloro-5-Hydroxyphenyl)-Anthranilic Acid [periplasm]

1079. N-(2-Carboxy-3-Chlorophenyl)-Anthranilic Acid  diffusion extracellular to periplasm (TLF_A_M6tex)
   N-(2-Carboxy-3-Chlorophenyl)-Anthranilic Acid [extracellular space] ⇌ N-(2-Carboxy-3-Chlorophenyl)-Anthranilic Acid [periplasm]

1080. Glucuronate transport in via proton symport N-(2-Carboxy-3-Chlorophenyl)-Anthranilic Acid, periplasmatic (TLF_A_M6t2pp)
   H+ [periplasm] + N-(2-Carboxy-3-Chlorophenyl)-Anthranilic Acid [periplasm] → H+ [cytosol] + N-(2-Carboxy-3-Chlorophenyl)-Anthranilic Acid [cytosol]

1081. N-(2-Methyl-3-Chloro-4-Metoxyphenyl)-Anthranilic Acid  diffusion extracellular to periplasm (TLF_A_M9tex)
   N-(2-Methyl-3-Chloro-4-Metoxyphenyl)-Anthranilic Acid [extracellular space] ⇌ N-(2-Methyl-3-Chloro-4-Metoxyphenyl)-Anthranilic Acid [periplasm]

1082. Glucuronate transport in via proton symport N-(2-Methyl-3-Chloro-4-Metoxyphenyl)-Anthranilic Acid, periplasmatic (TLF_A_M9t2pp)
   H+ [periplasm] + N-(2-Methyl-3-Chloro-4-Metoxyphenyl)-Anthranilic Acid [periplasm] → H+ [cytosol] + N-(2-Methyl-3-Chloro-4-Metoxyphenyl)-Anthranilic Acid [cytosol]

1083. beta-glucuronidase reaction product export Tolfenamic Acid, periplasmatic (TLF_Atepp)
   Tolfenamic Acid [cytosol] → Tolfenamic Acid [periplasm]

1084. Tolfenamic Acid diffusion extracellular to periplasm (TLF_Atex)
   Tolfenamic Acid [extracellular space] ⇌ Tolfenamic Acid [periplasm]

1085. Telmisartan Glucuronide diffusion extracellular to periplasm (TLMS_GLCtex)
   Telmisartan Glucuronide [extracellular space] ⇌ Telmisartan Glucuronide [periplasm]

1086. Glucuronate transport in via proton symport Telmisartan Glucuronide, periplasmatic (TLMS_GLCt2pp)
   H+ [periplasm] + Telmisartan Glucuronide [periplasm] → H+ [cytosol] + Telmisartan Glucuronide [cytosol]

1087. beta-glucuronidase reaction product export Telmisartan, periplasmatic (TLMStepp)
   Telmisartan [cytosol] → Telmisartan [periplasm]

1088. Telmisartan diffusion extracellular to periplasm (TLMStex)
   Telmisartan [extracellular space] ⇌ Telmisartan [periplasm]

1089. beta-glucuronidase reaction product export thiomethyl-conjugate-acetaminophen, periplasmatic (TMACMPtepp)
   thiomethyl-conjugate-acetaminophen [cytosol] → thiomethyl-conjugate-acetaminophen [periplasm]

1090. thiomethyl-conjugate-acetaminophen diffusion extracellular to periplasm (TMACMPtex)
   thiomethyl-conjugate-acetaminophen [extracellular space] ⇌ thiomethyl-conjugate-acetaminophen [periplasm]

1091. Trimethylamine N-oxide diffusion extracellular to periplasm (TMAOtex)
   Trimethylamine N-oxide [extracellular space] ⇌ Trimethylamine N-oxide [periplasm]

1092. trimethylamine diffusion extracellular to periplasm (TMAtex)
   trimethylamine [extracellular space] ⇌ trimethylamine [periplasm]

1093. Tolcapone N-Acetyl Amino Glucuronide diffusion extracellular to periplasm (TOLCP_AC_GLCtex)
   Tolcapone N-Acetyl Amino Glucuronide [extracellular space] ⇌ Tolcapone N-Acetyl Amino Glucuronide [periplasm]

1094. Glucuronate transport in via proton symport Tolcapone N-Acetyl Amino Glucuronide, periplasmatic (TOLCP_AC_GLCt2pp)
   H+ [periplasm] + Tolcapone N-Acetyl Amino Glucuronide [periplasm] → H+ [cytosol] + Tolcapone N-Acetyl Amino Glucuronide [cytosol]

1095. beta-glucuronidase reaction product export Tolcapone N-Acetyl Amino Metabolite, periplasmatic (TOLCP_ACtepp)
   Tolcapone N-Acetyl Amino Metabolite [cytosol] → Tolcapone N-Acetyl Amino Metabolite [periplasm]

1096. Tolcapone N-Acetyl Amino Metabolite diffusion extracellular to periplasm (TOLCP_ACtex)
   Tolcapone N-Acetyl Amino Metabolite [extracellular space] ⇌ Tolcapone N-Acetyl Amino Metabolite [periplasm]

1097. Tolcapone Amine Glucuronide diffusion extracellular to periplasm (TOLCP_AM_GLCtex)
   Tolcapone Amine Glucuronide [extracellular space] ⇌ Tolcapone Amine Glucuronide [periplasm]

1098. Glucuronate transport in via proton symport Tolcapone Amine Glucuronide, periplasmatic (TOLCP_AM_GLCt2pp)
   H+ [periplasm] + Tolcapone Amine Glucuronide [periplasm] → H+ [cytosol] + Tolcapone Amine Glucuronide [cytosol]

1099. beta-glucuronidase reaction product export Tolcapone Amine Derivative, periplasmatic (TOLCP_AMtepp)
   Tolcapone Amine Derivative [cytosol] → Tolcapone Amine Derivative [periplasm]

1100. Tolcapone Amine Derivative diffusion extracellular to periplasm (TOLCP_AMtex)
   Tolcapone Amine Derivative [extracellular space] ⇌ Tolcapone Amine Derivative [periplasm]

1101. Tolcapone 3-Beta-D-Glucuronide diffusion extracellular to periplasm (TOLCP_GLCtex)
   Tolcapone 3-Beta-D-Glucuronide [extracellular space] ⇌ Tolcapone 3-Beta-D-Glucuronide [periplasm]

1102. Glucuronate transport in via proton symport Tolcapone 3-Beta-D-Glucuronide, periplasmatic (TOLCP_GLCt2pp)
   H+ [periplasm] + Tolcapone 3-Beta-D-Glucuronide [periplasm] → H+ [cytosol] + Tolcapone 3-Beta-D-Glucuronide [cytosol]

1103. beta-glucuronidase reaction product export Tolcapone?Ñ?è, periplasmatic (TOLCPtepp)
   Tolcapone [cytosol] → Tolcapone [periplasm]

1104. Tolcapone?Ñ?è diffusion extracellular to periplasm (TOLCPtex)
   Tolcapone [extracellular space] ⇌ Tolcapone [periplasm]

1105. beta-glucuronidase reaction product export Tempol Hydroxylamine, periplasmatic (TPNOHtepp)
   Tempol Hydroxylamine [cytosol] → Tempol Hydroxylamine [periplasm]

1106. Tempol Hydroxylamine diffusion extracellular to periplasm (TPNOHtex)
   Tempol Hydroxylamine [extracellular space] ⇌ Tempol Hydroxylamine [periplasm]

1107. Tempol 1-O-Glucuronide And 4-O-Glucoside diffusion extracellular to periplasm (TPNO_1GLC_4Gtex)
   Tempol 1-O-Glucuronide And 4-O-Glucoside [extracellular space] ⇌ Tempol 1-O-Glucuronide And 4-O-Glucoside [periplasm]

1108. Glucuronate transport in via proton symport Tempol 1-O-Glucuronide And 4-O-Glucoside, periplasmatic (TPNO_1GLC_4Gt2pp)
   H+ [periplasm] + Tempol 1-O-Glucuronide And 4-O-Glucoside [periplasm] → H+ [cytosol] + Tempol 1-O-Glucuronide And 4-O-Glucoside [cytosol]

1109. Tempol 4-O-Glucuronide diffusion extracellular to periplasm (TPNO_4GLCtex)
   Tempol 4-O-Glucuronide [extracellular space] ⇌ Tempol 4-O-Glucuronide [periplasm]

1110. Glucuronate transport in via proton symport Tempol 4-O-Glucuronide, periplasmatic (TPNO_4GLCt2pp)
   H+ [periplasm] + Tempol 4-O-Glucuronide [periplasm] → H+ [cytosol] + Tempol 4-O-Glucuronide [cytosol]

1111. beta-glucuronidase reaction product export Tempol 4-O-Glucoside, periplasmatic (TPNO_4Gtepp)
   Tempol 4-O-Glucoside [cytosol] → Tempol 4-O-Glucoside [periplasm]

1112. Tempol 4-O-Glucoside diffusion extracellular to periplasm (TPNO_4Gtex)
   Tempol 4-O-Glucoside [extracellular space] ⇌ Tempol 4-O-Glucoside [periplasm]

1113. Trehalose diffusion extracellular to periplasm (TREtex)
   Trehalose [extracellular space] ⇌ Trehalose [periplasm]

1114. trehalose transport via PEP:Pyr PTS, periplasmatic (TREptspp), EC 2.7.1.69
   Phosphoenolpyruvate [cytosol] + Trehalose [periplasm] → Pyruvate [cytosol] + alpha,alpha-Trehalose 6-phosphate [cytosol]

1115. L-tryptophan diffusion extracellular to periplasm (TRP_Ltex)
   L-tryptophan [extracellular space] ⇌ L-tryptophan [periplasm]

1116. L-tryptophan reversible transport via proton symport, periplasmatic (TRPt2rpp)
   H+ [periplasm] + L-tryptophan [periplasm] ⇌ H+ [cytosol] + L-tryptophan [cytosol]

1117. thiomethyl-sulphoxide-acetaminophen-glucuronide diffusion extracellular to periplasm (TSACMGLUCtex)
   thiomethyl-sulphoxide-acetaminophen-glucuronide [extracellular space] ⇌ thiomethyl-sulphoxide-acetaminophen-glucuronide [periplasm]

1118. Glucuronate transport in via proton symport thiomethyl-sulphoxide-acetaminophen-glucuronide, periplasmatic (TSACMGLUCt2pp)
   H+ [periplasm] + thiomethyl-sulphoxide-acetaminophen-glucuronide [periplasm] → H+ [cytosol] + thiomethyl-sulphoxide-acetaminophen-glucuronide [cytosol]

1119. thiosulfate(2-) diffusion extracellular to periplasm (TSULtex)
   thiosulfate(2-) [extracellular space] ⇌ thiosulfate(2-) [periplasm]

1120. thiosulfate transport via ABC system, periplasmatic (TSULabcpp), EC 3.6.3.25
   ATP [cytosol] + H2O [cytosol] + thiosulfate(2-) [periplasm] → ADP [cytosol] + H+ [cytosol] + phosphate [cytosol] + thiosulfate(2-) [cytosol]

1121. tetradecanoate (n-C14:0) diffusion extracellular to periplasm (TTDCAtex)
   tetradecanoate (n-C14:0) [extracellular space] ⇌ tetradecanoate (n-C14:0) [periplasm]

1122. Tetradecanoate transport via proton symport, periplasmatic (TTDCAt2pp)
   H+ [periplasm] + tetradecanoate (n-C14:0) [periplasm] → H+ [cytosol] + tetradecanoate (n-C14:0) [cytosol]

1123. L-tyrosine diffusion extracellular to periplasm (TYR_Ltex)
   L-tyrosine [extracellular space] ⇌ L-tyrosine [periplasm]

1124. L-tyrosine reversible transport via proton symport, periplasmatic (TYRt2rpp)
   H+ [periplasm] + L-tyrosine [periplasm] ⇌ H+ [cytosol] + L-tyrosine [cytosol]

1125. uracil diffusion extracellular to periplasm (URAtex)
   uracil [extracellular space] ⇌ uracil [periplasm]

1126. uracil transport in via proton symport, periplasmatic (URAt2pp)
   H+ [periplasm] + uracil [periplasm] → H+ [cytosol] + uracil [cytosol]

1127. Uridine diffusion extracellular to periplasm (URItex)
   Uridine [extracellular space] ⇌ Uridine [periplasm]

1128. Uridine Transport in via Proton Symport Reversible, periplasmatic (URIt2rpp)
   H+ [periplasm] + Uridine [periplasm] ⇌ H+ [cytosol] + Uridine [cytosol]

1129. Uridine Transport in via Sodium Symport, periplasmatic (URIt4pp)
   Sodium [periplasm] + Uridine [periplasm] → Sodium [cytosol] + Uridine [cytosol]

1130. L-valine diffusion extracellular to periplasm (VAL_Ltex)
   L-valine [extracellular space] ⇌ L-valine [periplasm]

1131. L-valine transport via ABC system, periplasmatic (VALabcpp)
   ATP [cytosol] + H2O [cytosol] + L-valine [periplasm] → ADP [cytosol] + H+ [cytosol] + phosphate [cytosol] + L-valine [cytosol]

1132. L-valine reversible transport via proton symport, periplasmatic (VALt2rpp)
   H+ [periplasm] + L-valine [periplasm] ⇌ H+ [cytosol] + L-valine [cytosol]

1133. Xanthine diffusion extracellular to periplasm (XANtex)
   Xanthine [extracellular space] ⇌ Xanthine [periplasm]

1134. xanthine transport in via proton symport, periplasmatic (XANt2pp)
   H+ [periplasm] + Xanthine [periplasm] → H+ [cytosol] + Xanthine [cytosol]

1135. aldehydo-D-xylose diffusion extracellular to periplasm (XYL_Dtex)
   aldehydo-D-xylose [extracellular space] ⇌ aldehydo-D-xylose [periplasm]

1136. D-xylose transport via ABC system, periplasmatic (XYLabcpp)
   ATP [cytosol] + H2O [cytosol] + aldehydo-D-xylose [periplasm] → ADP [cytosol] + H+ [cytosol] + phosphate [cytosol] + aldehydo-D-xylose [cytosol]

1137. D-Xylose Reversible Transport, periplasmatic (XYLtpp)
   aldehydo-D-xylose [periplasm] ⇌ aldehydo-D-xylose [cytosol]

1138. Zinc diffusion extracellular to periplasm (ZN2tex)
   Zinc [extracellular space] ⇌ Zinc [periplasm]

1139. zinc transport via ABC system, periplasmatic (ZNabcpp), EC 3.6.3.5
   ATP [cytosol] + H2O [cytosol] + Zinc [periplasm] → ADP [cytosol] + H+ [cytosol] + phosphate [cytosol] + Zinc [cytosol]